A KEGG organism pathway
Organism: Escherichia coli O139:H28 E24377A (ETEC) (Prokaryotes > Bacteria > Enterobacteria > Escherichia)
Derived from the reference map by orthology, which does not show that the pathway is active here.

[Reactions]
3-Oxo-OPC8-CoA => OPC6-CoA. OPC6-CoA + Acetyl-CoA <=> CoA + 3-Oxo-OPC8-CoA (R07891, EC 2.3.1.16). Catalysed by acetyl-CoA acyltransferase: fadI (EcE24377A_2638), fadA (EcE24377A_4364).
3-Oxo-OPC6-CoA => OPC4-CoA. OPC4-CoA + Acetyl-CoA <=> CoA + 3-Oxo-OPC6-CoA (R07895, EC 2.3.1.16). Catalysed by acetyl-CoA acyltransferase: fadI, fadA.
3-Oxo-OPC4-CoA => (+)-7-Isojasmonic acid CoA. (+)-7-Isojasmonic acid CoA + Acetyl-CoA <=> CoA + 3-Oxo-OPC4-CoA (R07899, EC 2.3.1.16). Catalysed by acetyl-CoA acyltransferase: fadI, fadA.
Phosphatidylcholine => (9Z,12Z,15Z)-Octadecatrienoic acid. Phosphatidylcholine + H2O <=> 1-Acyl-sn-glycero-3-phosphocholine + (9Z,12Z,15Z)-Octadecatrienoic acid (R07859, EC 3.1.1.4). Catalysed by phospholipase A1/A2: pldA (EcE24377A_4342).
Phosphatidylcholine => (9Z,12Z,15Z)-Octadecatrienoic acid. Phosphatidylcholine + H2O <=> 2-Acyl-sn-glycero-3-phosphocholine + (9Z,12Z,15Z)-Octadecatrienoic acid (R07860, EC 3.1.1.32). Catalysed by phospholipase A1/A2: pldA.

Name of this pathway: alpha-Linolenic acid metabolism - Escherichia coli O139:H28 E24377A (ETEC)
KEGG pathway ecw00592
Class: Metabolism > Lipid metabolism
